Aminobenzoate degradation in Pseudomonas fluorescens A506
Subsystem of Path2Models BMID000000142766, a genome-scale metabolic model of Pseudomonas fluorescens A506. It holds 6 reactions and 15 genes.
The model assigns no subsystems; reactions are grouped by the KEGG pathway of their KEGG reaction, so a group may be only a fragment of its pathway. Arrows are two-way because the pipeline did not curate directions.

1. (S)-3-Hydroxybutanoyl-CoA hydro-lyase, EC 4.2.1.-, 4.2.1.116, 4.2.1.17, 4.2.1.55
   H2O + crotonoyl-CoA(4-) <=> (S)-3-hydroxybutanoyl-CoA(4-)  (intracellular)
   Genes: PflA506_1567 or PflA506_2695 or PflA506_2918 or PflA506_3962 or PflA506_3966

2. 4-Nitrophenyl phosphate phosphohydrolase, EC 3.1.3.1, 3.1.3.2, 3.1.3.41
   H2O + 4-nitrophenyl phosphate <=> H(+) + 4-nitrophenolate + phosphate  (intracellular)
   Genes: PflA506_0796 or PflA506_1897

3. Anthranilate,NADH:oxygen oxidoreductase (1,2-hydroxylating, deaminating, decarboxylating), EC 1.14.12.1
   3 H(+) + NADH(2-) + anthranilate + dioxygen <=> CO(2) + NH4(+) + catechol + NAD(+)  (intracellular)
   Genes: PflA506_2266 or PflA506_4487 or PflA506_4488 or PflA506_4489

4. Anthranilate,NADPH:oxygen oxidoreductase (1,2-hydroxylating, deaminating, decarboxylating), EC 1.14.12.1
   3 H(+) + anthranilate + dioxygen + NADPH <=> CO(2) + NH4(+) + catechol + NADP(+)  (intracellular)
   Genes: PflA506_2266 or PflA506_4487 or PflA506_4488 or PflA506_4489

5. Acylamide aminohydrolase, EC 3.5.1.13, 3.5.1.4, 3.5.5.1
   H2O + benzamide <=> NH4(+) + benzoate  (intracellular)
   Genes: PflA506_1354 or PflA506_2896 or PflA506_4094

6. 4-Hydroxybenzoate:CoA ligase (AMP-forming), EC 6.2.1.27
   diphosphate(3-) + AMP + 4-hydroxybenzoyl-CoA(4-) <=> CoA + 4-hydroxybenzoate + ATP  (intracellular)
   Genes: PflA506_4221

Genes: PflA506_1567, PflA506_2695, PflA506_2918, PflA506_3962, PflA506_3966, PflA506_0796, PflA506_1897, PflA506_2266, PflA506_4487, PflA506_4488, PflA506_4489, PflA506_1354, PflA506_2896, PflA506_4094, PflA506_4221